Isoprenoid Biosynthesis in Desulfovibrio desulfuricans
Subsystem of Desulfovibrio desulfuricans G20 SEED model (ModelSEED/ProjectNotebooks), a genome-scale metabolic model of Desulfovibrio desulfuricans. It holds 3 reactions and 2 genes.

1. MECDPDH (rxn05293)
   NADH + H+ + 2-C-methyl-D-erythritol2-4-cyclodiphosphate -> H2O + NAD + 1-Hydroxy-2-methyl-2-butenyl 4-diphosphate  (cytosol)
   Genes: peg.2163

2. 1-hydroxy-2-methyl-2-(E)-butenyl 4-diphosphate reductase (ipdp) (rxn08756), EC 1.17.1.2
   NADH + H+ + 1-Hydroxy-2-methyl-2-butenyl 4-diphosphate -> H2O + NAD + Isopentenyldiphosphate  (cytosol)
   Genes: peg.1900

3. 1-hydroxy-2-methyl-2-(E)-butenyl 4-diphosphate reductase (dmpp) (rxn08352), EC 1.17.1.2
   NADH + H+ + 1-Hydroxy-2-methyl-2-butenyl 4-diphosphate -> H2O + NAD + DMAPP  (cytosol)
   Genes: peg.1900

Genes: peg.1900, peg.2163